AGORA2 Acinetobacter baumannii ABNIH25: Biotin metabolism
Organism: Acinetobacter baumannii ABNIH25
15 reactions and 7 genes.

1. 8-amino-7-oxononanoate synthase (AOXSr), EC 2.3.1.47
   L-alanine + H+ + Pimeloyl-CoA <-> 8-Amino-7-oxononanoate + CO2 + CoA  (cytosol)
   MetaNetX MNXR733

2. adenosylmethionine-8-amino-7-oxononanoate transaminase (AMAOTr), EC 2.6.1.62
   8-Amino-7-oxononanoate + S-Adenosyl-L-methionine <-> S-Adenosyl-4-methylthio-2-oxobutanoate + 7,8-Diaminononanoate  (cytosol)
   Genes: 1224165.3.1513.peg
   MetaNetX MNXR700

3. dethiobiotin synthase (DBTS), EC 6.3.3.3
   ATP + CO2 + 7,8-Diaminononanoate -> ADP + Dethiobiotin + 3 H+ + phosphate  (cytosol)
   Genes: 1224165.3.1510.peg
   MetaNetX MNXR1455

4. Biotin synthase (BTS4), EC 2.8.1.6
   S-Adenosyl-L-methionine + Dethiobiotin + Sulfur -> Biotin + 5-Deoxyadenosine + H+ + L-methionine  (cytosol)
   Genes: 1224165.3.2881.peg
   MetaNetX MNXR81823

5. biotin-carboxyl-carrier-protein:carbon-dioxide ligase (ADP-forming) (BTNCLi)
   Holocarboxylase (biotin covalent bound to Lys residue of apoC) + ATP + Bicarbonate -> ADP + Carboxybiotin-carboxyl-carrier protein + H+ + phosphate  (cytosol)
   Genes: unknown gene and (ABNIH25_RS35150 or ABNIH25_RS22065) and unknown gene and (ABNIH25_RS35150 or ABNIH25_RS22060)

6. Malonyl-CoA methyltransferase BioC (MALCOAMT), EC 2.1.1.197
   S-Adenosyl-L-methionine + Malonyl-CoA -> S-Adenosyl-L-homocysteine + Malonyl-CoA methyl ester  (cytosol)

7. Malonyl-CoA condensation catalyzed by FabH (MALCOACD)
   H+ + Malonyl-[acyl-carrier protein] + Malonyl-CoA methyl ester -> 3-ketoglutaryl-ACP methyl ester + CO2 + CoA  (cytosol)

8. 3-ketoacyl-ACP-reductase (FabG) (3OAACPR1)
   3-ketoglutaryl-ACP methyl ester + H+ + NADPH -> 3-hydroxyglutaryl-ACP methyl ester + NADP+  (cytosol)

9. 3-hydroxyacyl-ACP-dehydratase (FabZ) (3HACPR1)
   3-hydroxyglutaryl-ACP methyl ester -> Enoylglutaryl-ACP methyl ester + H2O  (cytosol)

10. Enoyl-ACP-reductase (FabI) (EACPR1)
   Enoylglutaryl-ACP methyl ester + H+ + NADPH -> Glutaryl-ACP methyl ester + NADP+  (cytosol)

11. Glutaryl-ACP condensation catalyzed by FabB or FabF (GACPCD)
   Glutaryl-ACP methyl ester + H+ + Malonyl-[acyl-carrier protein] -> 3-ketopimeloyl-ACP methyl ester + acyl carrier protein + CO2  (cytosol)

12. 3-ketoacyl-ACP-reductase (FabG) (3OAACPR2)
   3-ketopimeloyl-ACP methyl ester + H+ + NADPH -> 3-hydroxypimeloyl-ACP methyl ester + NADP+  (cytosol)

13. 3-hydroxyacyl-ACP-dehydratase (FabZ) (3HACPR2)
   3-hydroxypimeloyl-ACP methyl ester -> Enoylpimeloyl-ACP methyl ester + H2O  (cytosol)

14. Enoyl-ACP-reductase (FabI) (EACPR2)
   Enoylpimeloyl-ACP methyl ester + H+ + NADPH -> NADP+ + Pimeloyl-ACP methyl ester  (cytosol)

15. Cleavage of ester from pimeloyl-ACP methyl ester (BioH) (PMACPME), EC 3.1.1.85
   H2O + Pimeloyl-ACP methyl ester -> H+ + methanol + Pimeloyl-ACP  (cytosol)
   Genes: 1224165.3.1514_6.peg

Genes: 1224165.3.1513.peg, ABNIH25_RS35150, ABNIH25_RS22065, ABNIH25_RS22060, 1224165.3.2881.peg, 1224165.3.1510.peg, 1224165.3.1514_6.peg